Lysine biosynthesis in Lacticaseibacillus pantheris DSM 15945 = JCM 12539 = NBRC 106106
Subsystem of Lactobacillus pantheris DSM 15945 = JCM 12539 = NBRC 106106 (Tjmoutinho/Lactobacillus), a genome-scale metabolic model of Lacticaseibacillus pantheris DSM 15945 = JCM 12539 = NBRC 106106. It holds 6 reactions and 5 genes.
The model file names no subsystems; reactions are grouped by the subsystem or pathway that their identifiers have in BiGG, VMH, KEGG or MetaCyc, so a group may be only a fragment of its pathway.

1. N6-Acetyl-LL-2,6-diaminoheptanedioate amidohydrolase, EC 3.5.1.47
   H2O + N-acetyl-LL-2,6-diaminopimelate <-> Acetate + LL-2,6-Diaminopimelate  (cytosol)
   Genes: 1423783_._3_._peg_._1104 or 1423783_._3_._peg_._1106

2. rxn03012, EC 3.5.99.-
   L-2-Amino-6-oxopimelate -> H2O + H+ + tetrahydrodipicolinate  (cytosol)

3. Acetyl-CoA:L-2,3,4,5-tetrahydrodipicolinate N2-acetyltransferase, EC 2.3.1.89
   H2O + Acetyl-CoA + tetrahydrodipicolinate <-> CoA + L-2-Acetamido-6-oxopimelate  (cytosol)
   Genes: 1423783_._3_._peg_._1107

4. meso-2,6-diaminoheptanedioate carboxy-lyase (L-lysine-forming), EC 4.1.1.20
   H+ + meso-2,6-Diaminopimelate -> CO2 + L-Lysine  (cytosol)
   Genes: 1423783_._3_._peg_._1108 or 1423783_._3_._peg_._1109

5. UDP-N-acetylmuramoyl-L-alanyl-D-glutamate:(L)-meso-2,6-diaminoheptanedioate gamma-ligase (ADP-forming), EC 6.3.2.13
   ATP + meso-2,6-Diaminopimelate + UDP-N-acetylmuramoyl-L-alanyl-D-glutamate -> ADP + Phosphate + H+ + UDP-N-acetylmuramoyl-L-alanyl-D-gamma-glutamyl-meso-2-6-diaminopimelate  (cytosol)

6. UDP-N-acetylmuramoyl-L-alanyl-D-glutamyl-meso-2,6-diaminoheptanedioate:D-alanyl-D-alanine ligase(ADP-forming), EC 6.3.2.10, 6.3.2.15
   ATP + Ala-Ala + UDP-N-acetylmuramoyl-L-alanyl-D-gamma-glutamyl-meso-2-6-diaminopimelate -> ADP + Phosphate + H+ + UDP-N-acetylmuramoyl-L-alanyl-D-glutamyl-6-carboxy-L-lysyl-D-alanyl- D-alanine  (cytosol)

Genes: 1423783_._3_._peg_._1107, 1423783_._3_._peg_._1104, 1423783_._3_._peg_._1106, 1423783_._3_._peg_._1108, 1423783_._3_._peg_._1109